Cardiolipin Biosynthesis CL(8:0/21:0/23:0/i-24:0) (SMP0338764)

Organism: Mus musculus
Category: Metabolite Pathway / Metabolic

Description
Cardiolipin (CL) is an important component of the inner mitochondrial membrane where it constitutes about 20% of the total lipid composition. It is essential for the optimal function of numerous enzymes that are involved in mitochondrial energy metabolism (Wikipedia). Cardiolipin biosynthesis occurs mainly in the mitochondria, but there also exists an alternative synthesis route for CDP-diacylglycerol that takes place in the endoplasmic reticulum. This second route may supplement this pathway. All membrane-localized enzymes are coloured dark green in the image. First, dihydroxyacetone phosphate (or glycerone phosphate) from glycolysis is used by the cytosolic enzyme glycerol-3-phosphate dehydrogenase [NAD(+)] to synthesize sn-glycerol 3-phosphate. Second, the mitochondrial outer membrane enzyme glycerol-3-phosphate acyltransferase esterifies an acyl-group to the sn-1 position of sn-glycerol 3-phosphate to form 1-acyl-sn-glycerol 3-phosphate (lysophosphatidic acid or LPA). Third, the enzyme 1-acyl-sn-glycerol-3-phosphate acyltransferase converts LPA into phosphatidic acid (PA or 1,2-diacyl-sn-glycerol 3-phosphate) by esterifying an acyl-group to the sn-2 position of the glycerol backbone. PA is then transferred to the inner mitochondrial membrane to continue cardiolipin synthesis. Fourth, magnesium-dependent phosphatidate cytidylyltransferase catalyzes the conversion of PA into CDP-diacylglycerol. Fifth, CDP-diacylglycerol--glycerol-3-phosphate 3-phosphatidyltransferase synthesizes phosphatidylglycerophosphate (PGP). Sixth, phosphatidylglycerophosphatase and protein-tyrosine phosphatase dephosphorylates PGP to form phosphatidylglycerol (PG). Last, cardiolipin synthase catalyzes the synthesis of cardiolipin by transferring a phosphatidyl group from a second CDP-diacylglycerol to PG. It requires a divalent metal cation cofactor.

References
PMID 3027100, PMID 3755721, PMID 3015943, PMID 1721057, PMID 16682971, PMID 16141072